Cardiolipin Biosynthesis CL(i-12:0/i-22:0/i-20:0/i-15:0) (SMP0054553, PW055461)

Organism: Homo sapiens
Category: Disease

Description
Cardiolipin (CL) is an important component of the inner mitochondrial membrane where it constitutes about 20% of the total lipid composition. It is essential for the optimal function of numerous enzymes that are involved in mitochondrial energy metabolism. (Wikipedia) Cardiolipin biosynthesis occurs mainly in the mitochondria, but there also exists an alternative synthesis route for CDP-diacylglycerol that takes place in the endoplasmic reticulum. This second route may supplement this pathway. All membrane-localized enzymes are coloured dark green in the image. First, dihydroxyacetone phosphate (or glycerone phosphate) from glycolysis is used by the cytosolic enzyme glycerol-3-phosphate dehydrogenase [NAD(+)] to synthesize sn-glycerol 3-phosphate. Second, the mitochondrial outer membrane enzyme glycerol-3-phosphate acyltransferase esterifies an acyl-group to the sn-1 position of sn-glycerol 3-phosphate to form 1-acyl-sn-glycerol 3-phosphate (lysophosphatidic acid or LPA). Third, the enzyme 1-acyl-sn-glycerol-3-phosphate acyltransferase converts LPA into phosphatidic acid (PA or 1,2-diacyl-sn-glycerol 3-phosphate) by esterifying an acyl-group to the sn-2 position of the glycerol backbone. PA is then transferred to the inner mitochondrial membrane to continue cardiolipin synthesis. Fourth, magnesium-dependent phosphatidate cytidylyltransferase catalyzes the conversion of PA into CDP-diacylglycerol. Fifth, CDP-diacylglycerol--glycerol-3-phosphate 3-phosphatidyltransferase synthesizes phosphatidylglycerophosphate (PGP). Sixth, phosphatidylglycerophosphatase and protein-tyrosine phosphatase dephosphorylates PGP to form phosphatidylglycerol (PG). Last, cardiolipin synthase catalyzes the synthesis of cardiolipin by transferring a phosphatidyl group from a second CDP-diacylglycerol to PG. It requires a divalent metal cation cofactor. Newly synthesized cardiolipins undergo remodeling, a process carried out by the enzyme tafazzin. A mutated tafazzin gene disrupts this post-synthetic remodeling and causes Barth syndrome (BTHS), an X-linked human disease (PMID: 16973164). BTHS patients seem to lack acyl specificity and consequently, many potential cardiolipin species can exist (PMID: 16226238).

Reactions
1. NADH + Dihydroxyacetone phosphate + Hydrogen Ion => NAD + Glycerol 3-phosphate; catalyst: Glycerol-3-phosphate dehydrogenase [NAD(+)], cytoplasmic (GPD1)
2. Isododecanoyl-CoA + Glycerol 3-phosphate => Coenzyme A + LPA(i-12:0/0:0); catalyst: Glycerol-3-phosphate acyltransferase 1, mitochondrial (GPAM)
3. LPA(i-12:0/0:0) + Isodocosanoyl-CoA => Coenzyme A + PA(i-12:0/i-22:0); catalyst: 1-acyl-sn-glycerol-3-phosphate acyltransferase epsilon (AGPAT5)
4. PA(i-12:0/i-22:0) + Cytidine triphosphate => CDP-DG(i-12:0/i-22:0) + Pyrophosphate; catalyst: Phosphatidate cytidylyltransferase 2 (CDS2); EC 2.7.7.41
5. CDP-DG(i-12:0/i-22:0) + Glycerol 3-phosphate => Cytidine monophosphate + PGP(i-12:0/i-22:0); catalyst: CDP-diacylglycerol--glycerol-3-phosphate 3-phosphatidyltransferase, mitochondrial (PGS1); EC 2.7.8.5
6. Water + PGP(i-12:0/i-22:0) => PG(i-12:0/i-22:0) + Phosphate; catalyst: Phosphatidylglycerophosphatase and protein-tyrosine phosphatase 1 (PTPMT1)
7. PG(i-12:0/i-22:0) + CDP-DG(i-20:0/i-15:0) => Cytidine monophosphate + CL(i-12:0/i-22:0/i-20:0/i-15:0); catalyst: Cardiolipin synthase (CRLS1)

Linked pathways
Glycolysis via Dihydroxyacetone phosphate

Proteins
Phosphatidate cytidylyltransferase 2 (CDS2, O95674); Cardiolipin synthase (CRLS1, Q9UJA2); CDP-diacylglycerol--glycerol-3-phosphate 3-phosphatidyltransferase, mitochondrial (PGS1, Q32NB8); Glycerol-3-phosphate acyltransferase 1, mitochondrial (GPAM, Q9HCL2); Glycerol-3-phosphate dehydrogenase [NAD(+)], cytoplasmic (GPD1, P21695); Phosphatidylglycerophosphatase and protein-tyrosine phosphatase 1 (PTPMT1, Q8WUK0); 1-acyl-sn-glycerol-3-phosphate acyltransferase epsilon (AGPAT5, Q9NUQ2)

Metabolites
CDP-DG(i-12:0/i-22:0); CDP-DG(i-20:0/i-15:0); CL(i-12:0/i-22:0/i-20:0/i-15:0); Coenzyme A; Cytidine monophosphate; Cytidine triphosphate; Dihydroxyacetone phosphate; Glycerol 3-phosphate; Hydrogen Ion; Isodocosanoyl-CoA; Isododecanoyl-CoA; LPA(i-12:0/0:0); NAD; NADH; PA(i-12:0/i-22:0); PG(i-12:0/i-22:0); PGP(i-12:0/i-22:0); Phosphate; Pyrophosphate; Water

References
PMID 16678169, PMID 21173190, PMID 22409430, PMID 18238778, PMID 16460752, PMID 24549054, PMID 7772607, PMID 14702039, PMID 17974005